One subsystem of AGORA2 Blautia sp YL58, a genome-scale metabolic model of Blautia sp YL58, version 2.01: 4 reactions and 5 genes.

reaction | equation | compartment | EC | gene rule | PMID
Coproporphyrinogen Oxidase (O2 Required) | Coproporphyrinogen III + 2 proton + O2 => 2 Carbon dioxide + 2 Water + Protoporphyrinogen IX | cytosol | 1.3.3.3 | A4V09_RS02300 | -
glutamate-1-semialdehyde aminotransferase | L-Glutamate 1-semialdehyde <=> 5-Amino-4-oxopentanoate | cytosol | 5.4.3.8 | A4V09_RS05740 or A4V09_RS19955 | -
Porphobilinogen Synthase | 2 5-Amino-4-oxopentanoate => 2 Water + proton + Porphobilinogen | cytosol | 4.2.1.24 | A4V09_RS05735 | -
Hydroxymethylbilane Synthase | Water + 4 Porphobilinogen => Hydroxymethylbilane + 4 Ammonium | cytosol | 2.5.1.61, 4.3.1.8 | A4V09_RS05730 | -

Genes: A4V09_RS02300, A4V09_RS05740, A4V09_RS19955, A4V09_RS05730, A4V09_RS05735

Subsystem: Heme synthesis